A KEGG organism pathway
Organism: Streptococcus iniae YSFST01-82 (Prokaryotes > Bacteria > Bacilli > Streptococcus)
The steps and any description are KEGG's general ones. This genome's genes are matched to them by orthology.

Reaction sequence 1
1. D-Glucose 1-phosphate => dTDP-glucose. dTTP + D-Glucose 1-phosphate <=> Diphosphate + dTDP-glucose (R02328, EC 2.7.7.24). Catalysed by glucose-1-phosphate thymidylyltransferase: SI82_03910.
2. dTDP-glucose => dTDP-4-oxo-6-deoxy-D-glucose. dTDP-glucose <=> dTDP-4-oxo-6-deoxy-D-glucose + H2O (R06513, EC 4.2.1.46). Catalysed by dTDP-glucose 4,6-dehydratase: SI82_03920.
3. dTDP-4-oxo-6-deoxy-D-glucose <=> dTDP-4-dehydro-beta-L-rhamnose (R06514, EC 5.1.3.13). Catalysed by dTDP-4-dehydrorhamnose 3,5-epimerase: SI82_03915.
4. dTDP-4-dehydro-beta-L-rhamnose => dTDP-L-rhamnose. dTDP-L-rhamnose + NADP+ <=> dTDP-4-dehydro-beta-L-rhamnose + NADPH + H+ (R02777, EC 1.1.1.133). Catalysed by dTDP-4-dehydrorhamnose reductase: SI82_05885.

Further reactions
* D-Glucose 1-phosphate <=> D-Glucose 6-phosphate (R08639, EC 5.4.2.2). Catalysed by phosphoglucomutase: SI82_04735.
* 1D-myo-Inositol 3-phosphate => myo-Inositol. 1D-myo-Inositol 3-phosphate + H2O <=> myo-Inositol + Orthophosphate (R01187, EC 3.1.3.25). Catalysed by myo-inositol-1(or 4)-monophosphatase: SI82_04625.
* D-Glucose => D-Glucose 6-phosphate. ATP + D-Glucose <=> ADP + D-Glucose 6-phosphate (R00299, EC 2.7.1.2). Catalysed by glucokinase: SI82_02920.

Name of this pathway: Streptomycin biosynthesis - Streptococcus iniae YSFST01-82
KEGG pathway siz00521
Class: Metabolism > Biosynthesis of other secondary metabolites

Streptomycin is an aminocyclitol-aminoglycoside antibiotic produced by Streptomyces griseus. Streptomycin consists of aminocyclitol (streptidine), 6-deoxyhexose (streptose), and N-methyl-L-glucosamine moieties, which are formed by independent biosynthetic pathways. All of the moieties are derived from D-glucose. The streptidine moiety is synthesized via myo-inositol, which is then oxidized at C-1 and transaminated to give scyllo-inosamine. After phosphorylation, the compound is transamidinated by arginine. The same procedure is repeated at the C-3 position. The streptose moiety is made from D-glucose via a dTDP-glucose pathway. The exact biosynthetic route for the N-methyl-L-glucosamine moiety is unknown, though the biosynthetic gene cluster have been proposed.

Modules complete in this genome
* dTDP-L-Rha biosynthesis, Glc-1P => dTDP-L-Rha (M00793)
